Lactobacillus agilis DSM 20509 (Tjmoutinho/Lactobacillus): Glycerophospholipid metabolism
Organism: Ligilactobacillus agilis DSM 20509
8 reactions and 8 genes.
The model file names no subsystems; reactions are grouped by the subsystem or pathway that their identifiers have in BiGG, VMH, KEGG or MetaCyc, so a group may be only a fragment of its pathway.

1. ethanolamine ammonia-lyase (acetaldehyde-forming), EC 4.3.1.7
   Aminoethanol -> NH3 + Acetaldehyde  (cytosol)
   Genes: 1423718_._3_._peg_._600

2. sn-Glycerol-3-phosphate:NADP+ 2-oxidoreductase, EC 1.1.1.94
   NADP + Glycerol-3-phosphate <-> NADPH + H+ + Glycerone-phosphate  (cytosol)
   Genes: 1423718_._3_._peg_._1430 or 1423718_._3_._peg_._1430

3. sn-Glycerol-3-phosphate:NAD+ 2-oxidoreductase, EC 1.1.1.8, 1.1.1.94
   NAD + Glycerol-3-phosphate <-> NADH + H+ + Glycerone-phosphate  (cytosol)
   Genes: 1423718_._3_._peg_._1430 or 1423718_._3_._peg_._1430

4. Acyl-CoA:glycerone-phosphate O-acyltransferase, EC 2.3.1.42
   Glycerone-phosphate + Acyl-CoA <-> CoA + Acylglycerone phosphate  (cytosol)
   Genes: 1423718_._3_._peg_._1904 or 1423718_._3_._peg_._205

5. sn-Glycerol-3-phosphate:(acceptor) 2-oxidoreductase, EC 1.1.5.3, 1.1.99.5
   FAD + H+ + Glycerol-3-phosphate <-> Glycerone-phosphate + FADH2  (cytosol)
   Genes: 1423718_._3_._peg_._712

6. CTP:ethanolamine-phosphate cytidylyltransferase, EC 2.7.7.14
   CTP + Phosphoethanolamine <-> PPi + CDPethanolamine  (cytosol)
   Genes: 1423718_._3_._peg_._1547

7. ATP:choline phosphotransferase, EC 2.7.1.32
   ATP + Choline <-> ADP + H+ + Phosphocholine  (cytosol)
   Genes: 1423718_._3_._peg_._984

8. CTP:sn-glycerol-3-phosphate cytidylyltransferase, EC 2.7.7.39
   CTP + Glycerol-3-phosphate <-> PPi + CDPglycerol  (cytosol)
   Genes: 1423718_._3_._peg_._1431